AGORA2 Streptococcus pneumoniae GA16531: CoA synthesis
Organism: Streptococcus pneumoniae GA16531
9 reactions and 9 genes.

1. acyl-carrier protein synthase, EC 2.7.8.7
   apoprotein + CoA => acyl carrier protein + H+ + adenosine 3,5-bismonophosphate(4-)  (cytosol)
   Genes: SPAR40_RS11915

2. 2 dehydropantoate 2 reductase, EC 1.1.1.169
   2-Dehydropantoate + H+ + NADPH <=> NADP+ + (R)-Pantoate  (cytosol)
   Genes: SPAR40_RS06220

3. Pantothenate Kinase, EC 2.7.1.33
   ATP + (R)-Pantothenate => D-4-Phosphopantothenate + ADP + H+  (cytosol)
   Genes: 760781.3.857_7.peg

4. Phosphopantothenate-Cysteine Ligase, EC 6.3.2.-, 6.3.2.5
   D-4-Phosphopantothenate + ATP + L-cysteine => N-((R)-4-Phosphopantothenoyl)-L-cysteine + AMP + H+ + Diphosphate  (cytosol)
   Genes: SPAR40_RS09695

5. Phosphopantothenoylcysteine Decarboxylase, EC 4.1.1.36
   N-((R)-4-Phosphopantothenoyl)-L-cysteine + H+ => CO2 + Pantetheine 4-phosphate  (cytosol)
   Genes: 760781.3.1225.peg or 760781.3.1226.peg

6. Phosphopantetheine Adenylyltransferase (Ec 2.7.7.3)
   ATP + H+ + Pantetheine 4-phosphate => Dephospho-CoA + Diphosphate  (cytosol)
   Genes: 760781.3.1992_15.peg

7. Dephospho Coenzyme A Kinase, EC 2.7.1.24
   ATP + Dephospho-CoA => ADP + CoA + H+  (cytosol)
   Genes: 760781.3.999_12.peg

8. ATP:Pantothenate 4-Phosphotransferase, EC 2.7.1.33
   ATP + pantetheine <=> ADP + H+ + Pantetheine 4-phosphate  (cytosol)
   Genes: 760781.3.857_7.peg

9. (R)-4-Phosphopantothenate:L-Cysteine Ligase Ec:6.3.2.5
   D-4-Phosphopantothenate + CTP + L-cysteine => N-((R)-4-Phosphopantothenoyl)-L-cysteine + CMP + H+ + Diphosphate  (cytosol)
   Genes: 760781.3.1224.peg

Genes: SPAR40_RS11915, 760781.3.999_12.peg, SPAR40_RS06220, 760781.3.857_7.peg, 760781.3.1225.peg, 760781.3.1226.peg, SPAR40_RS09695, 760781.3.1992_15.peg, 760781.3.1224.peg